One subsystem of EMBL GEMs Oscillibacter ruminantium GH1, a genome-scale metabolic model of Oscillibacter ruminantium GH1: 102 reactions and 33 genes.
The model file names no subsystems; reactions are grouped by the subsystem or pathway that their identifiers have in BiGG, VMH, KEGG or MetaCyc, so a group may be only a fragment of its pathway.

1. 3-oxoacyl-[acyl-carrier-protein] reductase (n-C4:0), EC 1.1.1.100
   Acetoacetyl-ACP + H+ + NADPH ⇌ (3R)-3-Hydroxyacyl-[acyl-carrier protein] + NADP+  (cytosol)
   Genes: WP_040658852.1 or WP_040659684.1 or WP_040661679.1 or WP_040663927.1

2. 3-hydroxyacyl-[acyl-carrier-protein] dehydratase (n-C4:0), EC 4.2.1.58
   (3R)-3-Hydroxyacyl-[acyl-carrier protein] → But-2-enoyl-[acyl-carrier protein] + H2O  (cytosol)

3. Enoyl-[acyl-carrier-protein] reductase (NADH) (n-C4:0), EC 2.3.1.-
   But-2-enoyl-[acyl-carrier protein] + H+ + NADH → Butyryl-ACP (n-C4:0ACP) + NAD+  (cytosol)
   Genes: WP_040658850.1

4. 3-oxoacyl-[acyl-carrier-protein] synthase (n-C6:0), EC 2.3.1.86
   Butyryl-ACP (n-C4:0ACP) + H+ + Malonyl-[acyl-carrier protein] → 3-Oxohexanoyl-[acyl-carrier protein] + Acyl carrier protein + CO2  (cytosol)
   Genes: WP_040658849.1 or WP_040658854.1

5. 3-oxoacyl-[acyl-carrier-protein] reductase (n-C6:0), EC 2.3.1.86
   3-Oxohexanoyl-[acyl-carrier protein] + H+ + NADPH ⇌ (R)-3-Hydroxyhexanoyl-[acyl-carrier protein] + NADP+  (cytosol)
   Genes: WP_040658852.1 or WP_040659684.1 or WP_040661679.1 or WP_040663927.1

6. 3-hydroxyacyl-[acyl-carrier-protein] dehydratase (n-C6:0), EC 4.2.1.59
   (R)-3-Hydroxyhexanoyl-[acyl-carrier protein] → H2O + Trans-Hex-2-enoyl-[acyl-carrier protein]  (cytosol)

7. Enoyl-[acyl-carrier-protein] reductase (NADH) (n-C6:0), EC 2.3.1.-
   H+ + NADH + Trans-Hex-2-enoyl-[acyl-carrier protein] → Hexanoyl-ACP (n-C6:0ACP) + NAD+  (cytosol)
   Genes: WP_040658850.1

8. 3-oxoacyl-[acyl-carrier-protein] synthase (n-C8:0), EC 2.3.1.86
   H+ + Hexanoyl-ACP (n-C6:0ACP) + Malonyl-[acyl-carrier protein] → 3-Oxooctanoyl-[acyl-carrier protein] + Acyl carrier protein + CO2  (cytosol)
   Genes: WP_040658849.1 or WP_040658854.1

9. 3-oxoacyl-[acyl-carrier-protein] reductase (n-C8:0), EC 2.3.1.86
   3-Oxooctanoyl-[acyl-carrier protein] + H+ + NADPH ⇌ (R)-3-Hydroxyoctanoyl-[acyl-carrier protein] + NADP+  (cytosol)
   Genes: WP_040658852.1 or WP_040659684.1 or WP_040661679.1 or WP_040663927.1

10. 3-hydroxyacyl-[acyl-carrier-protein] dehydratase (n-C8:0), EC 4.2.1.59
   (R)-3-Hydroxyoctanoyl-[acyl-carrier protein] → H2O + Trans-Oct-2-enoyl-[acyl-carrier protein]  (cytosol)

11. Enoyl-[acyl-carrier-protein] reductase (NADH) (n-C8:0), EC 2.3.1.-
   H+ + NADH + Trans-Oct-2-enoyl-[acyl-carrier protein] → NAD+ + Octanoyl-ACP (n-C8:0ACP)  (cytosol)
   Genes: WP_040658850.1

12. 3-oxoacyl-[acyl-carrier-protein] synthase (n-C10:0), EC 2.3.1.86
   H+ + Malonyl-[acyl-carrier protein] + Octanoyl-ACP (n-C8:0ACP) → 3-Oxodecanoyl-[acyl-carrier protein] + Acyl carrier protein + CO2  (cytosol)
   Genes: WP_040658849.1 or WP_040658854.1

13. 3-oxoacyl-[acyl-carrier-protein] reductase (n-C10:0), EC 2.3.1.86
   3-Oxodecanoyl-[acyl-carrier protein] + H+ + NADPH ⇌ (R)-3-Hydroxydecanoyl-[acyl-carrier protein] + NADP+  (cytosol)
   Genes: WP_040658852.1 or WP_040659684.1 or WP_040661679.1 or WP_040663927.1

14. 3-hydroxyacyl-[acyl-carrier-protein] dehydratase (n-C10:0), EC 4.2.1.59
   (R)-3-Hydroxydecanoyl-[acyl-carrier protein] → H2O + Trans-Dec-2-enoyl-[acyl-carrier protein]  (cytosol)

15. Enoyl-[acyl-carrier-protein] reductase (NADH) (n-C10:0), EC 2.3.1.-
   H+ + NADH + Trans-Dec-2-enoyl-[acyl-carrier protein] → Decanoyl-ACP (n-C10:0ACP) + NAD+  (cytosol)
   Genes: WP_040658850.1

16. 3-oxoacyl-[acyl-carrier-protein] synthase (n-C12:0), EC 2.3.1.86
   Decanoyl-ACP (n-C10:0ACP) + H+ + Malonyl-[acyl-carrier protein] → 3-Oxododecanoyl-[acyl-carrier protein] + Acyl carrier protein + CO2  (cytosol)
   Genes: WP_040658849.1 or WP_040658854.1

17. 3-oxoacyl-[acyl-carrier-protein] reductase (n-C12:0), EC 2.3.1.86
   3-Oxododecanoyl-[acyl-carrier protein] + H+ + NADPH ⇌ (R)-3-Hydroxydodecanoyl-[acyl-carrier protein] + NADP+  (cytosol)
   Genes: WP_040658852.1 or WP_040659684.1 or WP_040661679.1 or WP_040663927.1

18. 3-hydroxyacyl-[acyl-carrier-protein] dehydratase (n-C12:0), EC 4.2.1.59
   (R)-3-Hydroxydodecanoyl-[acyl-carrier protein] → H2O + Trans-Dodec-2-enoyl-[acyl-carrier protein]  (cytosol)

19. Enoyl-[acyl-carrier-protein] reductase (NADH) (n-C12:0), EC 2.3.1.-
   H+ + NADH + Trans-Dodec-2-enoyl-[acyl-carrier protein] → Dodecanoyl-ACP (n-C12:0ACP) + NAD+  (cytosol)
   Genes: WP_040658850.1

20. 3-oxoacyl-[acyl-carrier-protein] synthase (n-C14:0), EC 2.3.1.86
   Dodecanoyl-ACP (n-C12:0ACP) + H+ + Malonyl-[acyl-carrier protein] → 3-Oxotetradecanoyl-[acyl-carrier protein] + Acyl carrier protein + CO2  (cytosol)
   Genes: WP_040658849.1 or WP_040658854.1

21. 3-oxoacyl-[acyl-carrier-protein] reductase (n-C14:0), EC 2.3.1.86
   3-Oxotetradecanoyl-[acyl-carrier protein] + H+ + NADPH ⇌ (R)-3-Hydroxytetradecanoyl-[acyl-carrier protein] + NADP+  (cytosol)
   Genes: WP_040658852.1 or WP_040659684.1 or WP_040661679.1 or WP_040663927.1

22. 3-hydroxyacyl-[acyl-carrier-protein] dehydratase (n-C14:0), EC 4.2.1.59
   (R)-3-Hydroxytetradecanoyl-[acyl-carrier protein] → H2O + Trans-Tetradec-2-enoyl-[acyl-carrier protein]  (cytosol)

23. Enoyl-[acyl-carrier-protein] reductase (NADH) (n-C14:0), EC 2.3.1.-
   H+ + NADH + Trans-Tetradec-2-enoyl-[acyl-carrier protein] → Myristoyl-ACP (n-C14:0ACP) + NAD+  (cytosol)
   Genes: WP_040658850.1

24. 3-oxoacyl-[acyl-carrier-protein] synthase (n-C16:0), EC 2.3.1.86
   H+ + Malonyl-[acyl-carrier protein] + Myristoyl-ACP (n-C14:0ACP) → 3-Oxohexadecanoyl-[acyl-carrier protein] + Acyl carrier protein + CO2  (cytosol)
   Genes: WP_040658849.1 or WP_040658854.1

25. 3-oxoacyl-[acyl-carrier-protein] reductase (n-C16:0), EC 2.3.1.86
   3-Oxohexadecanoyl-[acyl-carrier protein] + H+ + NADPH ⇌ R-3-hydroxypalmitoyl-[acyl-carrier protein] + NADP+  (cytosol)
   Genes: WP_040658852.1 or WP_040659684.1 or WP_040661679.1 or WP_040663927.1

26. 3-hydroxyacyl-[acyl-carrier-protein] dehydratase (n-C16:0), EC 4.2.1.59
   R-3-hydroxypalmitoyl-[acyl-carrier protein] → H2O + Trans-Hexadec-2-enoyl-[acyl-carrier protein]  (cytosol)

27. Enoyl-[acyl-carrier-protein] reductase (NADH) (n-C16:0), EC 1.3.1.9
   H+ + NADH + Trans-Hexadec-2-enoyl-[acyl-carrier protein] → NAD+ + Palmitoyl-ACP (n-C16:0ACP)  (cytosol)
   Genes: WP_040658850.1

28. 3-oxoacyl-[acyl-carrier-protein] synthase (n-C18:0), EC 2.3.1.41
   H+ + Malonyl-[acyl-carrier protein] + Palmitoyl-ACP (n-C16:0ACP) → 3-Oxooctadecanoyl-[acyl-carrier protein] + Acyl carrier protein + CO2  (cytosol)
   Genes: WP_040658849.1 or WP_040658854.1

29. 3-oxoacyl-[acyl-carrier-protein] reductase (n-C18:0), EC 1.1.1.100
   3-Oxooctadecanoyl-[acyl-carrier protein] + H+ + NADPH ⇌ (R)-3-Hydroxyoctadecanoyl-[acyl-carrier protein] + NADP+  (cytosol)
   Genes: WP_040658852.1 or WP_040659684.1 or WP_040661679.1 or WP_040663927.1

30. 3-hydroxyacyl-[acyl-carrier-protein] dehydratase (n-C18:0), EC 4.2.1.61
   (R)-3-Hydroxyoctadecanoyl-[acyl-carrier protein] → H2O + Trans-octadec-2-enoyl-[acyl-carrier protein]  (cytosol)

31. Enoyl-[acyl-carrier-protein] reductase (NADH) (n-C18:0), EC 1.3.1.9
   H+ + NADH + Trans-octadec-2-enoyl-[acyl-carrier protein] → NAD+ + Octadecanoyl-ACP (n-C18:0ACP)  (cytosol)
   Genes: WP_040658850.1

32. Acyl-[acyl-carrier-protein] synthetase (n-C14:0), EC 6.2.1.20
   Acyl carrier protein + ATP + Tetradecanoate (n-C14:0) → AMP + Myristoyl-ACP (n-C14:0ACP) + Diphosphate  (cytosol)

33. Acyl-[acyl-carrier-protein] synthetase  (n-C16:0), EC 6.2.1.20
   Acyl carrier protein + ATP + Hexadecanoate (n-C16:0) → AMP + Palmitoyl-ACP (n-C16:0ACP) + Diphosphate  (cytosol)

34. Acyl-[acyl-carrier-protein] synthetase  (n-C16:1)
   Acyl carrier protein + ATP + Hexadecenoate (n-C16:1) → AMP + Cis-hexadec-9-enoyl-[acyl-carrier protein] (n-C16:1) + Diphosphate  (cytosol)

35. 3-oxoacyl-[acyl-carrier-protein] synthase (n-C18:1), EC 2.3.1.179
   H+ + Cis-hexadec-9-enoyl-[acyl-carrier protein] (n-C16:1) + Malonyl-[acyl-carrier protein] → 3-oxo-cis-vacc-11-enoyl-[acyl-carrier protein] + Acyl carrier protein + CO2  (cytosol)
   Genes: WP_040658849.1 or WP_040658854.1

36. 3-oxoacyl-[acyl-carrier-protein] reductase (n-C18:1), EC 1.1.1.100
   3-oxo-cis-vacc-11-enoyl-[acyl-carrier protein] + H+ + NADPH → (R)-3-hydroxy-cis-vacc-11-enoyl-[acyl-carrier protein] + NADP+  (cytosol)
   Genes: WP_040658852.1 or WP_040659684.1 or WP_040661679.1 or WP_040663927.1

37. 3-hydroxyacyl-[acyl-carrier-protein] dehydratase (n-C18:1), EC 4.2.1.61
   (R)-3-hydroxy-cis-vacc-11-enoyl-[acyl-carrier protein] → H2O + Trans-3-cis-11-vacceoyl-[acyl-carrier protein]  (cytosol)

38. Enoyl-[acyl-carrier-protein] reductase (NADH) (n-C18:1), EC 1.3.1.9
   H+ + NADH + Trans-3-cis-11-vacceoyl-[acyl-carrier protein] → NAD+ + Cis-octadec-11-enoyl-[acyl-carrier protein] (n-C18:1)  (cytosol)
   Genes: WP_040658850.1

39. Acyl-[acyl-carrier-protein] synthetase  (n-C18:1)
   Acyl carrier protein + ATP + Octadecenoate (n-C18:1) → AMP + Cis-octadec-11-enoyl-[acyl-carrier protein] (n-C18:1) + Diphosphate  (cytosol)

40. Acyl-[acyl-carrier-protein] synthetase  (n-C18:0), EC 6.2.1.20
   Acyl carrier protein + ATP + Octadecanoate (n-C18:0) → AMP + Octadecanoyl-ACP (n-C18:0ACP) + Diphosphate  (cytosol)

41. Trans-2-decenoyl-ACP isomerase
   Trans-Dec-2-enoyl-[acyl-carrier protein] ⇌ Cis-dec-3-enoyl-[acyl-carrier protein] (n-C10:1)  (cytosol)

42. 3-oxoacyl-[acyl-carrier-protein] synthase (n-C12:1), EC 2.3.1.41
   Cis-dec-3-enoyl-[acyl-carrier protein] (n-C10:1) + H+ + Malonyl-[acyl-carrier protein] → 3-oxo-cis-dodec-5-enoyl-[acyl-carrier protein] + Acyl carrier protein + CO2  (cytosol)
   Genes: WP_040658849.1 or WP_040658854.1

43. 3-oxoacyl-[acyl-carrier-protein] reductase (n-C12:1), EC 1.1.1.100
   3-oxo-cis-dodec-5-enoyl-[acyl-carrier protein] + H+ + NADPH → (R)-3-hydroxy-cis-dodec-5-enoyl-[acyl-carrier protein] + NADP+  (cytosol)
   Genes: WP_040658852.1 or WP_040659684.1 or WP_040661679.1 or WP_040663927.1

44. 3-hydroxyacyl-[acyl-carrier-protein] dehydratase (n-C12:1), EC 4.2.1.61
   (R)-3-hydroxy-cis-dodec-5-enoyl-[acyl-carrier protein] → H2O + Trans-3-cis-5-dodecenoyl-[acyl-carrier protein]  (cytosol)

45. Enoyl-[acyl-carrier-protein] reductase (NADH) (n-C12:1), EC 1.3.1.9
   H+ + NADH + Trans-3-cis-5-dodecenoyl-[acyl-carrier protein] → Cis-dodec-5-enoyl-[acyl-carrier protein] (n-C12:1) + NAD+  (cytosol)
   Genes: WP_040658850.1

46. 3-oxoacyl-[acyl-carrier-protein] synthase (n-C14:1), EC 2.3.1.41
   Cis-dodec-5-enoyl-[acyl-carrier protein] (n-C12:1) + H+ + Malonyl-[acyl-carrier protein] → 3-oxo-cis-myristol-7-eoyl-[acyl-carrier protein] + Acyl carrier protein + CO2  (cytosol)
   Genes: WP_040658849.1 or WP_040658854.1

47. 3-oxoacyl-[acyl-carrier-protein] reductase (n-C14:1), EC 1.1.1.100
   3-oxo-cis-myristol-7-eoyl-[acyl-carrier protein] + H+ + NADPH → (R)-3-hydroxy-cis-myristol-7-eoyl-[acyl-carrier protein] + NADP+  (cytosol)
   Genes: WP_040658852.1 or WP_040659684.1 or WP_040661679.1 or WP_040663927.1

48. 3-hydroxyacyl-[acyl-carrier-protein] dehydratase (n-C14:1), EC 4.2.1.61
   (R)-3-hydroxy-cis-myristol-7-eoyl-[acyl-carrier protein] → H2O + Trans-3-cis-7-myristoleoyl-[acyl-carrier protein]  (cytosol)

49. Enoyl-[acyl-carrier-protein] reductase (NADH) (n-C14:1), EC 1.3.1.9
   H+ + NADH + Trans-3-cis-7-myristoleoyl-[acyl-carrier protein] → NAD+ + Cis-tetradec-7-enoyl-[acyl-carrier protein] (n-C14:1)  (cytosol)
   Genes: WP_040658850.1

50. 3-oxoacyl-[acyl-carrier-protein] synthase (n-C16:1), EC 2.3.1.41
   H+ + Malonyl-[acyl-carrier protein] + Cis-tetradec-7-enoyl-[acyl-carrier protein] (n-C14:1) → 3-oxo-cis-palm-9-eoyl-[acyl-carrier protein] + Acyl carrier protein + CO2  (cytosol)
   Genes: WP_040658849.1 or WP_040658854.1

51. 3-oxoacyl-[acyl-carrier-protein] reductase (n-C16:1), EC 1.1.1.100
   3-oxo-cis-palm-9-eoyl-[acyl-carrier protein] + H+ + NADPH → (R)-3-hydroxy-cis-palm-9-eoyl-[acyl-carrier protein] + NADP+  (cytosol)
   Genes: WP_040658852.1 or WP_040659684.1 or WP_040661679.1 or WP_040663927.1

52. 3-hydroxyacyl-[acyl-carrier-protein] dehydratase (n-C16:1), EC 4.2.1.61
   (R)-3-hydroxy-cis-palm-9-eoyl-[acyl-carrier protein] → H2O + Trans-3-cis-9-palmitoleoyl-[acyl-carrier protein]  (cytosol)

53. Enoyl-[acyl-carrier-protein] reductase (NADH) (n-C16:1), EC 1.3.1.9
   H+ + NADH + Trans-3-cis-9-palmitoleoyl-[acyl-carrier protein] → Cis-hexadec-9-enoyl-[acyl-carrier protein] (n-C16:1) + NAD+  (cytosol)
   Genes: WP_040658850.1

54. D-alanine-D-alanine ligase (reversible), EC 6.3.2.4
   2 D-Alanine + ATP ⇌ ADP + D-Alanyl-D-alanine + H+ + Phosphate  (cytosol)
   Genes: WP_040661343.1

55. UDP-N-acetylmuramoyl-L-alanyl-D-glutamyl-meso-2,6-diaminopimeloyl-D-alanyl-D-alanine synthetase, EC 6.3.2.10
   D-Alanyl-D-alanine + ATP + UDP-N-acetylmuramoyl-L-alanyl-D-gamma-glutamyl-meso-2,6-diaminopimelate → ADP + H+ + Phosphate + UDP-N-acetylmuramoyl-L-alanyl-D-glutamyl-meso-2,6-diaminopimeloyl-D-alanyl-D-alanine  (cytosol)
   Genes: WP_040661344.1

56. Phospho-N-acetylmuramoyl-pentapeptide-transferase (meso-2,6-diaminopimelate), EC 2.7.8.13
   Undecaprenyl phosphate + UDP-N-acetylmuramoyl-L-alanyl-D-glutamyl-meso-2,6-diaminopimeloyl-D-alanyl-D-alanine → Undecaprenyl-diphospho-N-acetylmuramoyl-L-alanyl-D-glutamyl-meso-2,6-diaminopimeloyl-D-alanyl-D-alanine + UMP  (cytosol)
   Genes: WP_040659404.1

57. UDP-N-acetylglucosamine-N-acetylmuramyl-(pentapeptide)pyrophosphoryl-undecaprenol N-acetylglucosamine transferase, EC 2.4.1.227
   UDP-N-acetyl-D-glucosamine + Undecaprenyl-diphospho-N-acetylmuramoyl-L-alanyl-D-glutamyl-meso-2,6-diaminopimeloyl-D-alanyl-D-alanine → H+ + Undecaprenyl-diphospho-N-acetylmuramoyl-(N-acetylglucosamine)-L-ala-D-glu-meso-2,6-diaminopimeloyl-D-ala-D-ala + UDP  (cytosol)
   Genes: WP_040659406.1

58. Fatty-acid-CoA thioesterase (octanoate)
   H2O + Octanoyl-CoA (n-C8:0CoA) → CoA + H+ + Octanoate (n-C8:0)  (cytosol)

59. Fatty-acid-CoA ligase (dodecanoate transport via vectoral Co-A coupling)
   ATP [cytosol] + CoA [cytosol] + Dodecanoate (n-C12:0) [periplasm] + H+ [periplasm] → AMP [cytosol] + Dodecanoyl-CoA (n-C12:0CoA) [cytosol] + H+ [cytosol] + Diphosphate [cytosol]

60. Fatty-acid-CoA ligase (tetradecanoate transport via vectoral Co-A coupling)
   ATP [cytosol] + CoA [cytosol] + H+ [periplasm] + Tetradecanoate (n-C14:0) [periplasm] → AMP [cytosol] + H+ [cytosol] + Diphosphate [cytosol] + Tetradecanoyl-CoA (n-C14:0CoA) [cytosol]

61. Fatty-acid-CoA ligase (tetradecenoate transport via vectoral Co-A coupling)
   ATP [cytosol] + CoA [cytosol] + H+ [periplasm] + Tetradecenoate (n-C14:1) [periplasm] → AMP [cytosol] + H+ [cytosol] + Diphosphate [cytosol] + Tetradecenoyl-CoA (n-C14:1CoA) [cytosol]

62. Fatty-acid-CoA ligase (hexadecenoate transport via vectoral Co-A coupling)
   ATP [cytosol] + CoA [cytosol] + H+ [periplasm] + Hexadecenoate (n-C16:1) [periplasm] → AMP [cytosol] + H+ [cytosol] + Hexadecenoyl-CoA (n-C16:1CoA) [cytosol] + Diphosphate [cytosol]

63. Fatty-acid-CoA ligase (octadecanoate transport via vectoral Co-A coupling)
   ATP [cytosol] + CoA [cytosol] + H+ [periplasm] + Octadecanoate (n-C18:0) [periplasm] → AMP [cytosol] + H+ [cytosol] + Diphosphate [cytosol] + Stearoyl-CoA (n-C18:0CoA) [cytosol]

64. Fatty-acid-CoA ligase (octadecenoate transport via vectoral Co-A coupling)
   ATP [cytosol] + CoA [cytosol] + H+ [periplasm] + Octadecenoate (n-C18:1) [periplasm] → AMP [cytosol] + H+ [cytosol] + Octadecenoyl-CoA (n-C18:1CoA) [cytosol] + Diphosphate [cytosol]

65. Glucosamine-1-phosphate N-acetyltransferase, EC 2.3.1.157
   Acetyl-CoA + D-Glucosamine 1-phosphate → N-Acetyl-D-glucosamine 1-phosphate + CoA + H+  (cytosol)
   Genes: WP_040660017.1

66. UDP-N-acetylglucosamine diphosphorylase, EC 2.7.7.23
   N-Acetyl-D-glucosamine 1-phosphate + H+ + UTP → Diphosphate + UDP-N-acetyl-D-glucosamine  (cytosol)
   Genes: WP_040660017.1

67. UDP-N-acetylglucosamine 1-carboxyvinyltransferase, EC 2.5.1.7
   Phosphoenolpyruvate + UDP-N-acetyl-D-glucosamine → Phosphate + UDP-N-acetyl-3-O-(1-carboxyvinyl)-D-glucosamine  (cytosol)
   Genes: WP_040659408.1 or WP_040663013.1

68. UDP-N-acetylenolpyruvoylglucosamine reductase, EC 1.3.1.98
   H+ + NADPH + UDP-N-acetyl-3-O-(1-carboxyvinyl)-D-glucosamine → NADP+ + UDP-N-acetylmuramate  (cytosol)
   Genes: WP_040661255.1

69. UDP-N-acetylmuramoyl-L-alanine synthetase, EC 6.3.2.8
   L-Alanine + ATP + UDP-N-acetylmuramate → ADP + H+ + Phosphate + UDP-N-acetylmuramoyl-L-alanine  (cytosol)
   Genes: WP_040663017.1

70. UDP-N-acetylmuramoyl-L-alanyl-D-glutamate synthetase, EC 6.3.2.9
   ATP + D-Glutamate + UDP-N-acetylmuramoyl-L-alanine → ADP + H+ + Phosphate + UDP-N-acetylmuramoyl-L-alanyl-D-glutamate  (cytosol)
   Genes: WP_040661380.1

71. UDP-N-acetylmuramoyl-L-alanyl-D-glutamyl-meso-2,6-diaminopimelate synthetase, EC 6.3.2.13
   Meso-2,6-Diaminoheptanedioate + ATP + UDP-N-acetylmuramoyl-L-alanyl-D-glutamate → ADP + H+ + Phosphate + UDP-N-acetylmuramoyl-L-alanyl-D-gamma-glutamyl-meso-2,6-diaminopimelate  (cytosol)
   Genes: WP_040658507.1 or WP_040659860.1

72. Alpha-D-glucose cytidylyltransferase, EC 2.7.7.33
   CTP + D-Glucose 1-phosphate + H+ ⇌ Diphosphate + CDP-glucose  (cytosol)

73. CDP glucose 4 6 dehydratase, EC 4.2.1.45
   CDP-glucose → H2O + CDP-4-dehydro-6-deoxy-D-glucose  (cytosol)

74. CDP 4 dehydro 6 deoxyglucose reductase
   H+ + NADH + CDP-4-dehydro-6-deoxy-D-glucose → H2O + NAD+ + CDP-4-dehydro-3-6-dideoxy-D-glucose  (cytosol)

75. CDP abequose synthase
   H+ + NADH + CDP-4-dehydro-3-6-dideoxy-D-glucose → NAD+ + CDP-abequose  (cytosol)

76. Abequosyl transferase
   CDP-abequose + Undecaprenyl diphosphate galactose-rhamnose-mannose → CDP + H+ + Undecaprenyl diphosphate galactose-rhamnose-mannose-abequose  (cytosol)

77. O-antigen Acetyl-Transferase
   Acetyl-CoA + Undecaprenyl diphosphate galactose-rhamnose-mannose-abequose → CoA + Undecaprenyl diphosphate galactose-rhamnose-mannose-abequose-acetyl  (cytosol)

78. Glucose-1-phosphate thymidylyltransferase, EC 2.7.7.24
   DTTP + D-Glucose 1-phosphate + H+ → DTDPglucose + Diphosphate  (cytosol)
   Genes: WP_040658585.1 or WP_040658613.1

79. DTDPglucose 4,6-dehydratase, EC 4.2.1.46
   DTDPglucose → DTDP-4-dehydro-6-deoxy-D-glucose + H2O  (cytosol)
   Genes: WP_040658587.1 or WP_040658609.1 or WP_040658615.1

80. DTDP-4-dehydrorhamnose 3,5-epimerase, EC 5.1.3.13
   DTDP-4-dehydro-6-deoxy-D-glucose → DTDP-4-dehydro-6-deoxy-L-mannose  (cytosol)
   Genes: WP_040658607.1

81. DTDP-4-dehydrorhamnose reductase, EC 1.1.1.133
   DTDP-4-dehydro-6-deoxy-L-mannose + H+ + NADPH → DTDP-L-rhamnose + NADP+  (cytosol)

82. Rhamnosyl transferase
   DTDP-L-rhamnose + Undecaprenyl diphosphate galactose → DTDP + H+ + Undecaprenyl diphosphate galactose-rhamnose  (cytosol)

83. Mannosyl transferase
   GDP-D-mannose + Undecaprenyl diphosphate galactose-rhamnose → GDP + H+ + Undecaprenyl diphosphate galactose-rhamnose-mannose  (cytosol)

84. UTP-glucose-1-phosphate uridylyltransferase (irreversible), EC 2.7.7.9
   D-Glucose 1-phosphate + H+ + UTP → Diphosphate + UDPglucose  (cytosol)

85. Glutamine-fructose-6-phosphate transaminase, EC 2.6.1.16
   D-Fructose 6-phosphate + L-Glutamine → D-Glucosamine 6-phosphate + L-Glutamate  (cytosol)
   Genes: WP_040661330.1

86. Phosphoglucosamine mutase, EC 5.4.2.10
   D-Glucosamine 1-phosphate ⇌ D-Glucosamine 6-phosphate  (cytosol)
   Genes: WP_040661371.1

87. Glutamate racemase, EC 5.1.1.3
   D-Glutamate ⇌ L-Glutamate  (cytosol)
   Genes: WP_040660128.1

88. Murein D,D-carboxypeptidase (murein5p3p) (periplasm), EC 3.4.16.4
   H2O + Two linked disacharide pentapeptide and tripeptide murein units (uncrosslinked, middle of chain) → D-Alanine + Two linked disacharide tetrapeptide and tripeptide murein units (uncrosslinked, middle of chain)  (extracellular space)
   Genes: WP_040660036.1

89. Murein polymerizing transglycosylase
   2 Undecaprenyl-diphospho-N-acetylmuramoyl-(N-acetylglucosamine)-L-ala-D-glu-meso-2,6-diaminopimeloyl-D-ala-D-ala → 2 H+ + Two linked disacharide pentapeptide murein units (uncrosslinked, middle of chain) + 2 Undecaprenyl diphosphate  (extracellular space)
   Genes: WP_051131672.1

90. Murein crosslinking transpeptidase 1A:(A2pm->D-ala) (periplasm)
   Two linked disacharide pentapeptide murein units (uncrosslinked, middle of chain) → D-Alanine + Two disacharide linked murein units, pentapeptide crosslinked tetrapeptide (A2pm->D-ala) (middle of chain)  (extracellular space)
   Genes: WP_051131672.1

91. Murein D,D-carboxypeptidase (murein5px4p) (periplasm), EC 3.4.16.4
   H2O + Two disacharide linked murein units, pentapeptide crosslinked tetrapeptide (A2pm->D-ala) (middle of chain) → D-Alanine + Two disacharide linked murein units, tetrapeptide corsslinked tetrapeptide (A2pm->D-ala) (middle of chain)  (extracellular space)
   Genes: WP_040660036.1

92. Murein crosslinking transpeptidase 1B:(A2pm->A2pm) (periplasm)
   Two linked disacharide pentapeptide murein units (uncrosslinked, middle of chain) → D-Alanyl-D-alanine + Two disacharide linked murein units, pentapeptide corsslinked tripeptide (A2pm->A2pm) (middle of chain)  (extracellular space)
   Genes: WP_051131672.1

93. Murein D,D-carboxypeptidase (murein5p5p) (periplasm), EC 3.4.16.4
   H2O + Two linked disacharide pentapeptide murein units (uncrosslinked, middle of chain) → D-Alanine + Two linked disacharide pentapeptide and tetrapeptide murein units (uncrosslinked, middle of chain)  (extracellular space)
   Genes: WP_040660036.1

94. Murein D,D-carboxypeptidase (murein5p4p) (periplasm), EC 3.4.16.4
   H2O + Two linked disacharide pentapeptide and tetrapeptide murein units (uncrosslinked, middle of chain) → D-Alanine + Two linked disacharide tetrapeptide murein units (uncrosslinked, middle of chain)  (extracellular space)
   Genes: WP_040660036.1

95. Murein polymerizing transglycosylase 2 (three linked units)
   Two linked disacharide pentapeptide murein units (uncrosslinked, middle of chain) + Undecaprenyl-diphospho-N-acetylmuramoyl-(N-acetylglucosamine)-L-ala-D-glu-meso-2,6-diaminopimeloyl-D-ala-D-ala → H+ + Three linked disacharide pentapeptide murein units (uncrosslinked, middle of chain) + Undecaprenyl diphosphate  (extracellular space)
   Genes: WP_051131672.1

96. Murein crosslinking transpeptidase 1A:(A2pm->D-ala) (periplasm)
   Three linked disacharide pentapeptide murein units (uncrosslinked, middle of chain) → 2 D-Alanine + Three disacharide linked murein units (pentapeptide crosslinked tetrapeptide (A2pm->D-ala) tetrapeptide corsslinked tetrapeptide (A2pm->D-ala)) (middle of chain)  (extracellular space)
   Genes: WP_051131672.1

97. Murein D,D-carboxypeptidase (murein5px4px4p) (periplasm), EC 3.4.16.4
   H2O + Three disacharide linked murein units (pentapeptide crosslinked tetrapeptide (A2pm->D-ala) tetrapeptide corsslinked tetrapeptide (A2pm->D-ala)) (middle of chain) → D-Alanine + Three disacharide linked murein units (tetrapeptide crosslinked tetrapeptide (A2pm->D-ala) & tetrapeptide corsslinked tetrapeptide (A2pm->D-ala)) (middle of chain)  (extracellular space)
   Genes: WP_040660036.1

98. Undecaprenyl-diphosphatase (periplasm)
   H2O + Undecaprenyl diphosphate → H+ + Phosphate + Undecaprenyl phosphate  (extracellular space)
   Genes: WP_081579636.1

99. Undecaprenyl-diphosphatase
   H2O + Undecaprenyl diphosphate → H+ + Phosphate + Undecaprenyl phosphate  (cytosol)
   Genes: WP_081579594.1 or WP_081579636.1

100. Undecaprenol-phosphate galactosephosphotransferase
   2 H+ + Undecaprenyl phosphate + UDPgalactose → UMP + Undecaprenyl diphosphate galactose  (cytosol)

101. GDP-mannose phyrophosphatase, EC 3.6.1.21
   GDP-D-mannose + H2O → GMP + 2 H+ + D-Mannose 1-phosphate  (cytosol)

102. Mannose-1-phosphate guanylyltransferase (GDP), EC 2.7.7.22
   GDP + H+ + D-Mannose 1-phosphate → GDP-D-mannose + Phosphate  (cytosol)
   Genes: WP_040659557.1

Subsystem: Cell Envelope Biosynthesis